One subsystem of Path2Models BMID000000141995, a genome-scale metabolic model of Chlamydia trachomatis serovar L2b (strain UCH-1/proctitis): 21 reactions and 8 genes.
The model assigns no subsystems; reactions are grouped by the KEGG pathway of their KEGG reaction, so a group may be only a fragment of its pathway. Arrows are two-way because the pipeline did not curate directions.

- (6R)-5,10-methylenetetrahydrofolate + H2O + glycine ⇌ L-serine + (6S)-5,6,7,8-tetrahydrofolate in the intracellular. 5,10-Methylenetetrahydrofolate:glycine hydroxymethyltransferase (EC 2.1.2.1), encoded by CTLon_0687 or MetaCyc_GJU4_458_MONOMER. KEGG R00945.
- H(+) + NADH(2-) + dihydrofolate(2-) ⇌ (6S)-5,6,7,8-tetrahydrofolate + NAD(+) in the intracellular. 5,6,7,8-tetrahydrofolate:NAD+ oxidoreductase (EC 1.5.1.3), encoded by CTLon_0870. KEGG R00936.
- H(+) + NADH(2-) + folate ⇌ dihydrofolate(2-) + NAD(+) in the intracellular. dihydrofolate:NAD+ oxidoreductase (EC 1.5.1.3), encoded by CTLon_0870. KEGG R02235.
- H(+) + dihydrofolate(2-) + NADPH ⇌ NADP(+) + (6S)-5,6,7,8-tetrahydrofolate in the intracellular. 5,6,7,8-tetrahydrofolate:NADP+ oxidoreductase (EC 1.5.1.3), encoded by CTLon_0870 or MetaCyc_GJU4_645_MONOMER. KEGG R00939.
- H(+) + NADPH + folate ⇌ dihydrofolate(2-) + NADP(+) in the intracellular. dihydrofolate:NADP+ oxidoreductase (EC 1.5.1.3), encoded by CTLon_0870. KEGG R02236.
- (6R)-5,10-methylenetetrahydrofolate + dUMP ⇌ dTMP + dihydrofolate(2-) in the intracellular. 5,10-Methylenetetrahydrofolate:dUMP C-methyltransferase (EC 2.1.1.45), encoded by MetaCyc_GJU4_645_MONOMER. KEGG R02101.
- (6R)-5,10-methylenetetrahydrofolate + NADP(+) ⇌ (6R)-5,10-methenyltetrahydrofolate + NADPH in the intracellular. 5,10-methylenetetrahydrofolate:NADP+ oxidoreductase (EC 1.5.1.5), encoded by CTLon_0329 or MetaCyc_GJU4_82_MONOMER. KEGG R01220.
- H2O + (6R)-5,10-methenyltetrahydrofolate ⇌ H(+) + 10-formyltetrahydrofolate(2-) in the intracellular. 5,10-Methenyltetrahydrofolate 5-hydrolase (decyclizing) (EC 3.5.4.9, 6.3.4.3), encoded by CTLon_0329 or MetaCyc_GJU4_82_MONOMER. KEGG R01655.
- (6S)-5,6,7,8-tetrahydrofolate + N-formylmethionyl-tRNA(fMet) ⇌ 10-formyltetrahydrofolate(2-) + Met-tRNA(Met) in the intracellular. 10-Formyltetrahydrofolate:L-methionyl-tRNA N-formyltransferase (EC 2.1.2.9), encoded by CTLon_0787. KEGG R03940.
- H2O + 10-formyltetrahydrofolate(2-) ⇌ H(+) + formate + (6S)-5,6,7,8-tetrahydrofolate in the intracellular. 10-Formyltetrahydrofolate amidohydrolase (EC 3.5.1.10), no gene assigned. KEGG R00944.
- ATP + formate + (6S)-5,6,7,8-tetrahydrofolate ⇌ 10-formyltetrahydrofolate(2-) + ADP + phosphate in the intracellular. Formate:tetrahydrofolate ligase (ADP-forming) (EC 3.5.4.9, 6.3.4.3), no gene assigned. KEGG R00943.
- 2 H(+) + 2 NADH(2-) + folate ⇌ (6S)-5,6,7,8-tetrahydrofolate + 2 NAD(+) in the intracellular. 5,6,7,8-tetrahydrofolate:NAD+ oxidoreductase (EC 1.5.1.3), encoded by CTLon_0870. KEGG R00937.
- (6R)-5,10-methylenetetrahydrofolate + NAD(+) ⇌ NADH(2-) + (6R)-5,10-methenyltetrahydrofolate in the intracellular. 5,10-methylenetetrahydrofolate:NAD+ oxidoreductase (EC 1.5.1.15, 1.5.1.5), encoded by CTLon_0329 or MetaCyc_GJU4_82_MONOMER. KEGG R01218.
- H(+) + ATP + 5-Formyltetrahydrofolate ⇌ H(+) + (6R)-5,10-methenyltetrahydrofolate + ADP + phosphate in the intracellular. 5-Formyltetrahydrofolate cyclo-ligase (ADP-forming) (EC 6.3.3.2), encoded by CTLon_0017. KEGG R02301.
- H(+) + NADH(2-) + (6R)-5,10-methylenetetrahydrofolate ⇌ 5-methyltetrahydrofolate(2-) + NAD(+) in the intracellular. 5-methyltetrahydrofolate:NAD+ oxidoreductase (EC 1.5.1.20), no gene assigned. KEGG R07168.
- H(+) + 5-methyltetrahydrofolate(2-) + dimethyl sulfide ⇌ trimethylsulfonium + (6S)-5,6,7,8-tetrahydrofolate in the intracellular. Trimethylsulfonium:tetrahydrofolate N-methyltransferase (EC 2.1.1.19), no gene assigned. KEGG R02573.
- 2 H(+) + 2 NADPH + folate ⇌ 2 NADP(+) + (6S)-5,6,7,8-tetrahydrofolate in the intracellular. 5,6,7,8-tetrahydrofolate:NADP+ oxidoreductase (EC 1.5.1.3), encoded by CTLon_0870. KEGG R00940.
- D-alanine zwitterion + (6R)-5,10-methylenetetrahydrofolate + H2O ⇌ 2-methylserine zwitterion + (6S)-5,6,7,8-tetrahydrofolate in the intracellular. 5,10-Methylenetetrahydrofolate:D-alanine 2-hydroxymethyltransferase (EC 2.1.2.7), encoded by CTLon_0687. KEGG R01225.
- NH4(+) + dihydrolipoylprotein + (6R)-5,10-methylenetetrahydrofolate ⇌ (6S)-5,6,7,8-tetrahydrofolate + S(8)-aminomethyldihydrolipoylprotein in the intracellular. S-aminomethyldihydrolipoylprotein:(6S)-tetrahydrofolate aminomethyltransferase (ammonia-forming) (EC 2.1.2.10), encoded by CTLon_0687. KEGG R04125.
- L-methionine zwitterion + (6S)-5,6,7,8-tetrahydrofolate ⇌ homocysteine zwitterion + 5-methyltetrahydrofolate(2-) in the intracellular. 5-Methyltetrahydrofolate:L-homocysteine S-methyltransferase (EC 2.1.1.13, 2.1.1.14), no gene assigned. KEGG R00946.
- 2 H(+) + 2 reduced ferredoxin + (6R)-5,10-methylenetetrahydrofolate ⇌ 2 oxidized ferredoxin + 5-methyltetrahydrofolate(2-) in the intracellular. 5-methyltetrahydrofolate:ferredoxin oxidoreductase (EC 1.5.7.1), no gene assigned. KEGG R01217.

Genes: CTLon_0687, MetaCyc_GJU4_458_MONOMER, CTLon_0870, MetaCyc_GJU4_645_MONOMER, CTLon_0329, MetaCyc_GJU4_82_MONOMER, CTLon_0017, CTLon_0787

Subsystem: One carbon pool by folate